Porphyrin metabolism in Homo sapiens
Subsystem of blankName (saracardoso/Metabolic_Models), a genome-scale metabolic model of Homo sapiens. It holds 18 reactions and 18 genes.

1. MAR04657, EC 2.3.1.37
   2-amino-3-oxoadipate + H+ -> 5-aminolevulinate + CO2  (mitochondria)
   Genes: ALAS1 or ALAS2 or CPNE7
   Evidence: PMID 7592562 Closed in the default model.

2. MAR04744, EC 4.2.1.24
   2 5-aminolevulinate -> H+ + 2 H2O + porphobilinogen  (cytosol)
   Genes: ALAD
   Evidence: PMID 15144063, 2394940 Closed in the default model.

3. MAR04746, EC 2.5.1.61
   H2O + 4 porphobilinogen -> 4 H+ + hydroxymethylbilane + 4 NH3  (cytosol)
   Genes: HMBS
   Evidence: PMID 1418238

4. MAR04748, EC 4.2.1.75
   hydroxymethylbilane -> H2O + uroporphyrinogen III  (cytosol)
   Genes: UROS
   Evidence: PMID 3138984, 6466301, 7092213 Closed in the default model.

5. MAR04750, EC 4.1.1.37
   4 H+ + uroporphyrinogen III -> 4 CO2 + coproporphyrinogen III  (cytosol)
   Genes: UROD

6. MAR04752, EC 1.3.3.3
   coproporphyrinogen III + 2 H+ + O2 -> 2 CO2 + 2 H2O + protoporphyrinogen IX  (cytosol)
   Genes: CPOX
   Evidence: PMID 11248690, 16176984, 16239244

7. MAR04757, EC 1.3.3.4
   3 O2 + protoporphyrinogen IX -> 3 H2O2 + protoporphyrin  (cytosol)
   Genes: PPOX

8. MAR04770
   coproporphyrin III + 6 H+ <-> coproporphyrinogen III  (cytosol)
   Evidence: PMID 11281297

9. MAR04769
   6 H+ + uroporphyrin I <-> uroporphyrinogen III  (cytosol)
   Evidence: PMID 11281297

10. MAR04771
   H2O + uroporphyrinogen I <-> hydroxymethylbilane  (cytosol)

11. MAR04755, EC 1.3.3.4
   3 O2 + protoporphyrinogen IX -> 3 H2O2 + protoporphyrin  (mitochondria)
   Genes: PPOX
   Evidence: PMID 14535846, 16621625, 9578577

12. MAR04758, EC 4.99.1.1
   Fe2+ [mitochondria] + protoporphyrin [mitochondria] -> 2 H+ [cytosol] + heme [mitochondria]
   Genes: FECH
   Evidence: PMID 11175906, 11215517, 11853551, 11947230, 1624416, 182145, 2310748, 3196293, 3702737, 406931, 6425295, 7309736, 8818224, 9712849, 9808757

13. MAR04764, EC 1.3.1.24
   biliverdin + H+ + NADH -> bilirubin + NAD+  (cytosol)
   Genes: BLVRB or BLVRA

14. MAR04772, EC 4.1.1.37
   4 H+ + uroporphyrinogen I -> 4 CO2 + coproporphyrinogen I  (cytosol)
   Genes: UROD
   Evidence: PMID 17360334

15. MAR04773
   coproporphyrin I + 6 H+ <-> coproporphyrinogen I  (cytosol)
   Evidence: PMID 11281297

16. MAR08634, EC 1.5.1.30, 1.3.1.24
   biliverdin + H+ + NADPH -> bilirubin + NADP+  (cytosol)
   Genes: BLVRB or BLVRA

17. MAR03991, EC 1.16.3.1
   4 Fe2+ + 4 H+ + O2 -> 4 Fe3+ + 2 H2O  (extracellular)
   Genes: CP or HPS3 or FXN or FTH1 or FTMT
   Evidence: PMID 16405854, 2154449, 9162052, 9722559

18. MAR06395, EC 1.-.-.-
   ascorbate + 2 Fe3+ -> dehydroascorbic acid + 2 Fe2+ + 2 H+  (extracellular)
   Genes: CYBRD1 Closed in the default model.